Heparan sulfate degradation in Homo sapiens
Subsystem of GeneralModelUpdatedV2 (HelikarLab/COMO), a genome-scale metabolic model of Homo sapiens. It holds 27 reactions and 6 genes.

reaction | equation | compartment | EC | gene rule | PMID
Heparan Sulfate Proteoglycan Protease, Lysosomal (Endosome) | Water + Heparan Sulfate Proteoglycan => Protein-Linked Serine Residue (Glycosaminoglycan Attachment Site) + Heparan Sulfate, Free Chain | lysosome | 1.1.1.62 | - | 12782143, 8993162
N-Acetylglucosamine-6-Sulfatase, Lysosomal | Water + Heparan Sulfate, Free Chain <=> Proton + Sulfate + Heparan Sulfate, Degradation Product 1 | lysosome | 3.1.6.14 | GNS | 3196333, 3689314, 3689315
Heparan-N-Sulfatase, Lysosomal | Water + Heparan Sulfate, Degradation Product 1 => Proton + Sulfate + Heparan Sulfate, Degradation Product 2 | lysosome | 3.10.1.1 | SGSH | 7493035, 8993162, 9405287
Heparan-Glucosaminide N-Acetyltransferase, Lysosomal | Acetyl Coenzyme A [cytosol] + Heparan Sulfate, Degradation Product 2 [lysosome] => Coenzyme A [cytosol] + Proton [lysosome] + Heparan Sulfate, Degradation Product 3 [lysosome] | several | 2.3.1.78 | - | 15591281, 8993162
Alpha-N-Acetylglucosaminidase, Lysosomal | Water + Heparan Sulfate, Degradation Product 3 => N-Acetyl-D-Glucosamine + Heparan Sulfate, Degradation Product 4 | lysosome | 3.2.1.50 | NAGLU | 1783617, 8776591, 8993162
Alpha-L-Iduronidase, Lysosomal | Water + Heparan Sulfate, Degradation Product 4 => Heparan Sulfate, Degradation Product 5 + L-Iduronate | lysosome | 3.2.1.76 | IDUA | 1946389, 2470345
N-Acetylglucosamine-6-Sulfatase, Lysosomal | Water + Heparan Sulfate, Degradation Product 5 <=> Proton + Sulfate + Heparan Sulfate, Degradation Product 6 | lysosome | 3.1.6.14 | GNS | 3196333, 3689314, 3689315
Heparan-N-Sulfatase, Lysosomal | Water + Heparan Sulfate, Degradation Product 6 => Proton + Sulfate + Heparan Sulfate, Degradation Product 7 | lysosome | 3.10.1.1 | SGSH | 7493035, 8993162, 9405287
Heparan-Glucosaminide N-Acetyltransferase, Lysosomal | Acetyl Coenzyme A [cytosol] + Heparan Sulfate, Degradation Product 7 [lysosome] => Coenzyme A [cytosol] + Proton [lysosome] + Heparan Sulfate, Degradation Product 8 [lysosome] | several | 2.3.1.78 | - | 15591281, 8993162
Alpha-N-Acetylglucosaminidase, Lysosomal | Water + Heparan Sulfate, Degradation Product 8 => N-Acetyl-D-Glucosamine + Heparan Sulfate, Degradation Product 9 | lysosome | 3.2.1.50 | NAGLU | 1783617, 8776591, 8993162
Beta-Glucuronidase, Lysosomal | Water + Heparan Sulfate, Degradation Product 9 => D-Glucuronate + Heparan Sulfate, Degradation Product 10 | lysosome | 3.2.1.31 | GUSB | 3468507, 3924735, 3987656
N-Acetylglucosamine-3-Sulfatase, Lysosomal | Water + Heparan Sulfate, Degradation Product 10 <=> Proton + Sulfate + Heparan Sulfate, Degradation Product 11 | lysosome | 3.1.6.15 | - | 7396957, 8993162
N-Acetylglucosamine-6-Sulfatase, Lysosomal | Water + Heparan Sulfate, Degradation Product 11 <=> Proton + Sulfate + Heparan Sulfate, Degradation Product 12 | lysosome | 3.1.6.14 | GNS | 3196333, 3689314, 3689315
Heparan-N-Sulfatase, Lysosomal | Water + Heparan Sulfate, Degradation Product 12 => Proton + Sulfate + Heparan Sulfate, Degradation Product 13 | lysosome | 3.10.1.1 | SGSH | 7493035, 8993162, 9405287
Heparan-Glucosaminide N-Acetyltransferase, Lysosomal | Acetyl Coenzyme A [cytosol] + Heparan Sulfate, Degradation Product 13 [lysosome] => Coenzyme A [cytosol] + Proton [lysosome] + Heparan Sulfate, Degradation Product 14 [lysosome] | several | 2.3.1.78 | - | 15591281, 8993162
Alpha-N-Acetylglucosaminidase, Lysosomal | Water + Heparan Sulfate, Degradation Product 14 => N-Acetyl-D-Glucosamine + Heparan Sulfate, Degradation Product 15 | lysosome | 3.2.1.50 | NAGLU | 1783617, 8776591, 8993162
Iduronate-2-Sulfatase, Lysosomal | Water + Heparan Sulfate, Degradation Product 15 => Proton + Sulfate + Heparan Sulfate, Degradation Product 16 | lysosome | 3.1.6.13 | IDS | 2122463, 8244397, 8530090, 8993162
Alpha-L-Iduronidase, Lysosomal | Water + Heparan Sulfate, Degradation Product 16 => L-Iduronate + Heparan Sulfate, Degradation Product 17 | lysosome | 3.2.1.76 | IDUA | 1946389, 2470345
N-Acetylglucosamine-3-Sulfatase, Lysosomal | Water + Heparan Sulfate, Degradation Product 17 <=> Proton + Sulfate + Heparan Sulfate, Degradation Product 18 | lysosome | 3.1.6.15 | - | 7396957, 8993162
Heparan-N-Sulfatase, Lysosomal | Water + Heparan Sulfate, Degradation Product 18 => Proton + Sulfate + Heparan Sulfate, Degradation Product 19 | lysosome | 3.10.1.1 | SGSH | 7493035, 8993162, 9405287
Heparan-Glucosaminide N-Acetyltransferase, Lysosomal | Acetyl Coenzyme A [cytosol] + Heparan Sulfate, Degradation Product 19 [lysosome] => Coenzyme A [cytosol] + Proton [lysosome] + Heparan Sulfate, Degradation Product 20 [lysosome] | several | 2.3.1.78 | - | 15591281, 8993162
Alpha-N-Acetylglucosaminidase, Lysosomal | Water + Heparan Sulfate, Degradation Product 20 => N-Acetyl-D-Glucosamine + Idoa2S-Beta-1,4-GlcNac(3S)-Alpha-1,4-Glca-Beta-1,3-Gal-Beta-1,3-Gal-Beta-1,4-Xylose | lysosome | 3.2.1.50 | NAGLU | 1783617, 8776591, 8993162
Iduronate-2-Sulfatase, Lysosomal | Water + Idoa2S-Beta-1,4-GlcNac(3S)-Alpha-1,4-Glca-Beta-1,3-Gal-Beta-1,3-Gal-Beta-1,4-Xylose => Proton + Sulfate + Idoa-Beta-1,4-GlcNac(3S)-Alpha-1,4-Glca-Beta-1,3-Gal-Beta-1,3-Gal-Beta-1,4-Xylose | lysosome | 3.1.6.13 | IDS | 2122463, 8244397, 8530090, 8993162
Alpha-L-Iduronidase, Lysosomal | Water + Idoa-Beta-1,4-GlcNac(3S)-Alpha-1,4-Glca-Beta-1,3-Gal-Beta-1,3-Gal-Beta-1,4-Xylose => L-Iduronate + GlcNac(3S)-Alpha-1,4-Glca-Beta-1,3-Gal-Beta-1,3-Gal-Beta-1,4-Xylose | lysosome | 3.2.1.76 | IDUA | 1946389, 2470345
N-Acetylglucosamine-3-Sulfatase, Lysosomal | Water + GlcNac(3S)-Alpha-1,4-Glca-Beta-1,3-Gal-Beta-1,3-Gal-Beta-1,4-Xylose <=> Proton + Sulfate + GlcNac-Glca-(Gal)2-Xyl | lysosome | 3.1.6.15 | - | 7396957, 8993162
Alpha-N-Acetylglucosaminidase, Lysosomal | Water + GlcNac-Glca-(Gal)2-Xyl => N-Acetyl-D-Glucosamine + Glca-Beta-1,3-Gal-Beta-1,3-Gal-Beta-1,4-Xylose | lysosome | 3.2.1.50 | NAGLU | 1783617, 8776591, 8993162
Degradation of Proteoglycan Linkage Region, Lysosomal | 3 Water + Glca-Beta-1,3-Gal-Beta-1,3-Gal-Beta-1,4-Xylose => 2 D-Galactose + D-Glucuronate + Aldehydo-D-Xylose | lysosome | - | - | 8993162

Genes: GUSB, NAGLU, SGSH, IDUA, IDS, GNS